AGORA2 Salmonella enterica subsp enterica serovar Agona str 18 H 07: Glycine, serine, alanine, and threonine metabolism
Organism: Salmonella enterica subsp enterica serovar Agona str 18 H 07
20 reactions and 35 genes.

1. aspartate kinase, irreversible
   L-aspartate + ATP → 4-Phospho-L-aspartate + ADP  (cytosol)
   Genes: 1265644.3.2589.peg or 1265644.3.3558.peg or 1265644.3.3815.peg

2. aspartate-semialdehyde dehydrogenase, EC 1.2.1.11
   L-Aspartate 4-semialdehyde + NADP+ + phosphate ⇌ 4-Phospho-L-aspartate + H+ + NADPH  (cytosol)
   Genes: 1265644.3.1046_2.peg
   MetaNetX MNXR832

3. Choline sulfate sulfohydrolase, EC 3.1.6.6
   Choline sulfate + H2O → Choline + H+ + sulfate  (cytosol)
   Genes: SA18_RS09120
   MetaNetX MNXR1156

4. choline dehydrogenase, EC 1.1.1.-, 1.1.1.1
   Choline + NAD+ → betaine aldehyde + H+ + NADH  (cytosol)
   Genes: SA18_RS15690 or SA18_RS26460 or WP_000864936.1 or SA18_RS16605 or WP_000152567.1
   Rhea 33054; KEGG R08557; MetaNetX MNXR96697

5. homoserine dehydrogenase (NADH), EC 1.1.1.3
   L-homoserine + NAD+ ⇌ L-Aspartate 4-semialdehyde + H+ + NADH  (cytosol)
   Genes: 1265644.3.3558_1.peg or 1265644.3.3815_1.peg
   MetaNetX MNXR3044

6. homoserine dehydrogenase (NADPH), EC 1.1.1.3
   L-homoserine + NADP+ ⇌ L-Aspartate 4-semialdehyde + H+ + NADPH  (cytosol)
   Genes: 1265644.3.3558.peg or 1265644.3.3815.peg
   MetaNetX MNXR3045

7. homoserine kinase, EC 2.7.1.39
   ATP + L-homoserine → ADP + H+ + O-phosphonato-L-homoserine(2-)  (cytosol)
   Genes: 1265644.3.3816_6.peg
   Rhea 13988; KEGG R01771; MetaNetX MNXR100737

8. Threonine Synthase, EC 4.2.3.1
   H2O + O-phosphonato-L-homoserine(2-) → phosphate + L-threonine  (cytosol)
   Genes: 1265644.3.3817.peg
   KEGG R01466; MetaNetX MNXR104846

9. Threonine aldolase
   L-threonine → Acetaldehyde + Glycine  (cytosol)
   Genes: 1265644.3.843.peg

10. glycine-cleavage complex, EC 1.4.4.2
   Glycine + H+ + Lipoylprotein → S-Aminomethyldihydrolipoylprotein + CO2  (cytosol)
   Genes: SA18_RS08280
   MetaNetX MNXR55549

11. glycine cleavage complex, EC 2.1.2.10
   S-Aminomethyldihydrolipoylprotein + 5,6,7,8-Tetrahydrofolate → Dihydrolipolprotein + 5,10-Methylenetetrahydrofolate + Ammonium  (cytosol)
   Genes: (SA18_RS08290 and SA18_RS08285) or (WP_001028589.1 or SA18_RS14130)
   MetaNetX MNXR82977

12. glycine-cleavage complex, EC 1.8.1.4
   Dihydrolipolprotein + NAD+ → H+ + Lipoylprotein + NADH  (cytosol)
   Genes: (SA18_RS08280 and SA18_RS08285) or (SA18_RS08285 and unknown genes or WP_000972961.1
   MetaNetX MNXR2572

13. Glycine Hydroxymethyltransferase, Reversible, EC 2.1.2.1
   L-serine + 5,6,7,8-Tetrahydrofolate ⇌ Glycine + H2O + 5,10-Methylenetetrahydrofolate  (cytosol)
   Genes: 1265644.3.1494.peg
   Rhea 15484; KEGG R00945; MetaNetX MNXR100142

14. glycine C-acetyltransferase irreversible
   Acetyl-CoA + Glycine → L-2-amino-3-oxobutanoic acid + CoA  (cytosol)
   Genes: 1265644.3.1229_4.peg

15. L-threonine dehydrogenase, EC 1.1.1.103
   NAD+ + L-threonine → L-2-amino-3-oxobutanoic acid + H+ + NADH  (cytosol)
   Genes: 1265644.3.1228.peg
   MetaNetX MNXR69968

16. L-Threonine Deaminase, EC 4.3.1.19
   L-threonine → 2-Oxobutanoate + Ammonium  (cytosol)
   Genes: 1265644.3.3904_3.peg or 1265644.3.4453_2.peg
   KEGG R00996; MetaNetX MNXR104714

17. O-carbamoyl-L-serine ammonia-lyase (decarboxylating; pyruvate-forming)
   H2O + H+ + O-Carbamoyl-L-serine ⇌ CO2 + 2 Ammonium + Pyruvate  (cytosol)
   Genes: WP_001518989.1 or WP_000626384.1 or WP_000624277.1

18. Phosphoserine Transaminase, EC 2.6.1.52
   3-phosphonatooxypyruvate(3-) + L-glutamate → 2-Oxoglutarate + O-Phospho-L-serine  (cytosol)
   Genes: 1265644.3.3009_2.peg
   Rhea 14332; KEGG R04173; MetaNetX MNXR103225

19. Phosphoserine Phosphatase (L-Serine), EC 3.1.3.3
   H2O + O-Phospho-L-serine → phosphate + L-serine  (cytosol)
   Genes: 1265644.3.2500_4.peg or 1265644.3.3792_4.peg or 1265644.3.3793_4.peg
   Rhea 21211; KEGG R00582; MetaNetX MNXR103260

20. d_Serine deaminase, EC 4.3.1.18
   D-serine → Ammonium + Pyruvate  (cytosol)
   Genes: WP_000427987.1 or SA18_RS13105
   MetaNetX MNXR84189